One subsystem of bin_001 (David-Lee86/min-com-choc), a genome-scale metabolic model of an organism or community that the file does not name: 5 reactions and 6 genes.

- dTTP + α-D-glucopyranose 1-phosphate + H+ → dTDP-α-D-glucose + diphosphate in the cytosol. dTTP:alpha-D-glucose-1-phosphate thymidylyltransferase, encoded by (bin_001_contig3_211056_211313_+) or (bin_001_contig3_210430_210990_+).
- dTDP-α-D-glucose → H2O + dTDP-4-dehydro-6-deoxy-α-D-glucopyranose in the cytosol. dTDPglucose 4,6-hydro-lyase, encoded by bin_001_contig3_209447_210403_+.
- dTDP-4-dehydro-6-deoxy-α-D-glucopyranose → dTDP-4-dehydro-β-L-rhamnose in the cytosol. dTDP-4-dehydro-6-deoxy-D-glucose 3,5-epimerase, encoded by bin_001_contig3_211328_211888_+.
- dTDP-4-dehydro-β-L-rhamnose + NADPH + H+ → dTDP-β-L-rhamnose + NADP+ in the cytosol. dTDP-6-deoxy-L-mannose:NADP+ 4-oxidoreductase, encoded by bin_001_contig3_211885_212784_+.
- α-D-glucopyranose 1-phosphate ⇌ D-glucopyranose 6-phosphate in the cytosol. alpha-D-Glucose 1-phosphate 1,6-phosphomutase, encoded by bin_001_contig6_29693_31345_+.

Genes: bin_001_contig3_211885_212784_+, bin_001_contig3_211328_211888_+, bin_001_contig3_211056_211313_+, bin_001_contig3_210430_210990_+, bin_001_contig3_209447_210403_+, bin_001_contig6_29693_31345_+

Subsystem: dTDP-L-rhamnose biosynthesis